L-isoleucine biosynthesis III in an organism or community that the file does not name
Subsystem of output_orthofinder_from_HS (PaulineGHG/aucomana), a genome-scale metabolic model of an organism or community that the file does not name. It holds 4 reactions and 9 genes.

- H+ + pyruvate + 2-oxobutanoate => (S)-2-aceto-2-hydroxybutanoate + CO2 in the cytosol. 2-aceto-2-hydroxy-butyrate synthase, encoded by (LF82_1102) or (LF82_1107) or (LF82_1110) or (LF82_1108) or (LF82_1106) or (LF82_1109).
- H+ + (S)-2-aceto-2-hydroxybutanoate + NADPH => (R)-2,3-dihydroxy-3-methylpentanoate + NADP+ in the cytosol. ketol-acid reductoisomerase, encoded by LF82_1103.
- (R)-2,3-dihydroxy-3-methylpentanoate => H2O + (3S)-3-methyl-2-oxopentanoate in the cytosol. 2,3-Dihydroxy-3-methylvalerate dehydratase, encoded by LF82_1104.
- L-isoleucine + 2-oxoglutarate <=> L-glutamate + (3S)-3-methyl-2-oxopentanoate in the cytosol. branched-chain-amino-acid transaminase, encoded by LF82_1105.